Cardiolipin Biosynthesis CL(18:2(9Z,12Z)/18:4(6Z,9Z,12Z,15Z)/18:0/18:2(9Z,12Z)) (SMP0217817)

Organism: Homo sapiens
Category: Metabolic

Description
Cardiolipin (CL) is an important component of the inner mitochondrial membrane where it constitutes about 20% of the total lipid composition. It is essential for the optimal function of numerous enzymes that are involved in mitochondrial energy metabolism (Wikipedia). Cardiolipin biosynthesis occurs mainly in the mitochondria, but there also exists an alternative synthesis route for CDP-diacylglycerol that takes place in the endoplasmic reticulum. This second route may supplement this pathway. All membrane-localized enzymes are coloured dark green in the image. First, dihydroxyacetone phosphate (or glycerone phosphate) from glycolysis is used by the cytosolic enzyme glycerol-3-phosphate dehydrogenase [NAD(+)] to synthesize sn-glycerol 3-phosphate. Second, the mitochondrial outer membrane enzyme glycerol-3-phosphate acyltransferase esterifies an acyl-group to the sn-1 position of sn-glycerol 3-phosphate to form 1-acyl-sn-glycerol 3-phosphate (lysophosphatidic acid or LPA). Third, the enzyme 1-acyl-sn-glycerol-3-phosphate acyltransferase converts LPA into phosphatidic acid (PA or 1,2-diacyl-sn-glycerol 3-phosphate) by esterifying an acyl-group to the sn-2 position of the glycerol backbone. PA is then transferred to the inner mitochondrial membrane to continue cardiolipin synthesis. Fourth, magnesium-dependent phosphatidate cytidylyltransferase catalyzes the conversion of PA into CDP-diacylglycerol. Fifth, CDP-diacylglycerol--glycerol-3-phosphate 3-phosphatidyltransferase synthesizes phosphatidylglycerophosphate (PGP). Sixth, phosphatidylglycerophosphatase and protein-tyrosine phosphatase dephosphorylates PGP to form phosphatidylglycerol (PG). Last, cardiolipin synthase catalyzes the synthesis of cardiolipin by transferring a phosphatidyl group from a second CDP-diacylglycerol to PG. It requires a divalent metal cation cofactor.

References
PMID 16678169, PMID 21173190, PMID 22409430, PMID 18238778, PMID 16460752, PMID 24549054, PMID 7772607, PMID 14702039, PMID 17974005